# Biosynthesis of various plant secondary metabolites - Sinorhizobium sp. RAC02
KEGG pathway six00999
Organism: Sinorhizobium sp. RAC02 (Prokaryotes > Bacteria > Alphaproteobacteria > Sinorhizobium)
Genes are placed on KEGG's reference pathway by orthology. The organism may not use every step.
Class: Metabolism > Biosynthesis of other secondary metabolites

Reactions:
  L-Methionine => S-Adenosyl-L-methionine. Orthophosphate + Diphosphate + S-Adenosyl-L-methionine <=> ATP + L-Methionine + H2O (R00177, EC 2.5.1.6). Catalysed by S-adenosylmethionine synthetase: metK (BSY16_2765).
  cis-beta-D-Glucosyl-2-hydroxycinnamate => cis-2-Hydroxycinnamate. cis-beta-D-Glucosyl-2-hydroxycinnamate + H2O <=> cis-2-Hydroxycinnamate + D-Glucose (R04998, EC 3.2.1.21). Catalysed by beta-glucosidase: BSY16_3786.
  3-Dehydroshikimate => 3,5-Dehydroshikimate. 3-Dehydroshikimate + NADP+ <=> 3,5-Dehydroshikimate + NADPH + H+ (R12885, EC 1.1.1.25). Catalysed by shikimate dehydrogenase: aroE (BSY16_3169).
